Heme synthesis in Homo sapiens
Subsystem of Block_7_Print_Model (tkn-tub/bioelectrodynamics), a genome-scale metabolic model of Homo sapiens. It holds 6 reactions and 1 gene.
The model file names no subsystems; reactions are grouped by the subsystem or pathway that their identifiers have in BiGG, VMH, KEGG or MetaCyc, so a group may be only a fragment of its pathway.

- Iron (Fe2+) + Protoporphyrin -> 2 H+ + Protoheme in the cytoplasm. Ferrochelatase, Cytosol, no gene assigned.
- Uroporphyrinogeni + H2O -> Hydroxymethylbilane in the cytoplasm. HMR 4771, no gene assigned.
- Uroporphyrinogeni + 4 H+ -> 4 CO2 + Coproporphyrinogen I in the cytoplasm. Uroporphyrinogen Decarboxylase (EC 4.1.1.37), encoded by UROD.
- Coproporphyrinogen I -> Coproporphyrin I + 6 H+ in the cytoplasm. RE3051 (EC 1.1.1.184), no gene assigned.
- Coproporphyrinogen Iii -> Coproporphyrin Iii + 6 H+ in the cytoplasm. RE3052C (EC 1.1.1.184), no gene assigned.
- Uroporphyrinogen Iii -> Uroporphyrin I + 6 H+ in the cytoplasm. RE3637C (EC 6.2.1.3), no gene assigned.